Cardiolipin Biosynthesis CL(18:2(9Z,12Z)/22:5(7Z,10Z,13Z,16Z,19Z)/18:0/20:4(5Z,8Z,11Z,14Z)) (SMP0659250)

Organism: Rattus norvegicus
Category: Metabolite Pathway / Metabolic

Summary
Cardiolipin (CL) is an important component of the inner mitochondrial membrane where it constitutes about 20% of the total lipid composition. It is essential for the optimal function of numerous enzymes that are involved in mitochondrial energy metabolism (Wikipedia). Cardiolipin biosynthesis occurs mainly in the mitochondria, but there also exists an alternative synthesis route for CDP-diacylglycerol that takes place in the endoplasmic reticulum. This second route may supplement this pathway. All membrane-localized enzymes are coloured dark green in the image. First, dihydroxyacetone phosphate (or glycerone phosphate) from glycolysis is used by the cytosolic enzyme glycerol-3-phosphate dehydrogenase [NAD(+)] to synthesize sn-glycerol 3-phosphate. Second, the mitochondrial outer membrane enzyme glycerol-3-phosphate acyltransferase esterifies an acyl-group to the sn-1 position of sn-glycerol 3-phosphate to form 1-acyl-sn-glycerol 3-phosphate (lysophosphatidic acid or LPA). Third, the enzyme 1-acyl-sn-glycerol-3-phosphate acyltransferase converts LPA into phosphatidic acid (PA or 1,2-diacyl-sn-glycerol 3-phosphate) by esterifying an acyl-group to the sn-2 position of the glycerol backbone. PA is then transferred to the inner mitochondrial membrane to continue cardiolipin synthesis. Fourth, magnesium-dependent phosphatidate cytidylyltransferase catalyzes the conversion of PA into CDP-diacylglycerol. Fifth, CDP-diacylglycerol--glycerol-3-phosphate 3-phosphatidyltransferase synthesizes phosphatidylglycerophosphate (PGP). Sixth, phosphatidylglycerophosphatase and protein-tyrosine phosphatase dephosphorylates PGP to form phosphatidylglycerol (PG). Last, cardiolipin synthase catalyzes the synthesis of cardiolipin by transferring a phosphatidyl group from a second CDP-diacylglycerol to PG. It requires a divalent metal cation cofactor.

References
PMID 15057822, PMID 22673903, PMID 15489334, PMID 15632090